Reactions with no subsystem in Saccharomyces cerevisiae S288C (part 39 of 154)
Subsystem of pcYeast (hongzhonglu/Unified_Yeast_GEMs_Database), a genome-scale metabolic model of Saccharomyces cerevisiae S288C. It holds 16594 reactions and 677 genes.

4978. degradation of YGL050W Peptide (YGL050W_subunit_degradation)
   354 H2O + 354 ATP + YGL050W_subunit => 354 H+ + 354 phosphate + 24 L-glutamate + 5 L-methionine + 12 L-alanine + 9 L-glutamine + 354 ADP + 14 L-aspartate + 18 L-glycine + 15 L-arginine + 13 L-asparagine + 24 L-serine + 5 L-cysteine + 2 L-histidine + 20 L-isoleucine + 10 L-proline + 15 L-threonine + 2 L-tryptophan + 9 L-tyrosine + 25 L-leucine + 25 L-lysine + 10 L-phenylalanine + 16 L-valine  (cytoplasm)
   Genes: Proteasome

4979. degradation of YOL141W Peptide (YOL141W_subunit_degradation)
   903 H2O + 903 ATP + YOL141W_subunit => 903 H+ + 903 phosphate + 40 L-glutamate + 16 L-methionine + 28 L-alanine + 28 L-glutamine + 903 ADP + 42 L-aspartate + 37 L-glycine + 27 L-arginine + 39 L-asparagine + 58 L-serine + 11 L-cysteine + 15 L-histidine + 56 L-isoleucine + 30 L-proline + 37 L-threonine + 5 L-tryptophan + 24 L-tyrosine + 71 L-leucine + 52 L-lysine + 39 L-phenylalanine + 40 L-valine  (cytoplasm)
   Genes: Proteasome

4980. degradation of YPL083C Peptide (YPL083C_subunit_degradation)
   607 H2O + 607 ATP + YPL083C_subunit => 607 H+ + 607 phosphate + 35 L-glutamate + 10 L-methionine + 22 L-alanine + 28 L-glutamine + 607 ADP + 27 L-aspartate + 18 L-glycine + 22 L-arginine + 17 L-asparagine + 47 L-serine + 10 L-histidine + 16 L-isoleucine + 19 L-proline + 24 L-threonine + 8 L-tryptophan + 20 L-tyrosine + 43 L-leucine + 49 L-lysine + 32 L-phenylalanine + 20 L-valine  (cytoplasm)
   Genes: Proteasome

4981. degradation of YLR105C Peptide (YLR105C_subunit_degradation)
   490 H2O + 490 ATP + YLR105C_subunit => 490 H+ + 490 phosphate + 27 L-glutamate + 6 L-methionine + 16 L-alanine + 16 L-glutamine + 490 ADP + 23 L-aspartate + 22 L-glycine + 25 L-arginine + 18 L-asparagine + 21 L-serine + 5 L-cysteine + 12 L-histidine + 15 L-isoleucine + 14 L-proline + 18 L-threonine + 8 L-tryptophan + 17 L-tyrosine + 45 L-leucine + 29 L-lysine + 18 L-phenylalanine + 22 L-valine  (cytoplasm)
   Genes: Proteasome

4982. degradation of YAR008W Peptide (YAR008W_subunit_degradation)
   357 H2O + 357 ATP + YAR008W_subunit => 357 H+ + 357 phosphate + 15 L-glutamate + 6 L-methionine + 14 L-alanine + 11 L-glutamine + 357 ADP + 22 L-aspartate + 20 L-glycine + 16 L-arginine + 10 L-asparagine + 19 L-serine + L-cysteine + 7 L-histidine + 24 L-isoleucine + 8 L-proline + 12 L-threonine + 4 L-tryptophan + 7 L-tyrosine + 34 L-leucine + 21 L-lysine + 13 L-phenylalanine + 11 L-valine  (cytoplasm)
   Genes: Proteasome

4983. degradation of YMR059W Peptide (YMR059W_subunit_degradation)
   166 H2O + 166 ATP + YMR059W_subunit => 166 H+ + 166 phosphate + 8 L-glutamate + 3 L-methionine + 2 L-alanine + 4 L-glutamine + 166 ADP + 7 L-aspartate + 4 L-glycine + 7 L-arginine + 9 L-asparagine + 11 L-serine + 2 L-cysteine + 3 L-histidine + 9 L-isoleucine + 7 L-proline + 9 L-threonine + 2 L-tryptophan + 5 L-tyrosine + 18 L-leucine + 7 L-lysine + 5 L-phenylalanine + 6 L-valine  (cytoplasm)
   Genes: Proteasome

4984. degradation of YDL119C Peptide (YDL119C_subunit_degradation)
   399 H2O + 399 ATP + YDL119C_subunit => 399 H+ + 399 phosphate + 12 L-glutamate + 8 L-methionine + 22 L-alanine + 7 L-glutamine + 399 ADP + 6 L-aspartate + 19 L-glycine + 17 L-arginine + 15 L-asparagine + 30 L-serine + 2 L-cysteine + 3 L-histidine + 15 L-isoleucine + 13 L-proline + 31 L-threonine + 3 L-tryptophan + 14 L-tyrosine + 41 L-leucine + 19 L-lysine + 16 L-phenylalanine + 14 L-valine  (cytoplasm)
   Genes: Proteasome

4985. HEM53 folding (YDL119C_folding_mitochondrion)
   YDL119C_peptide => YDL119C_folding  (mitochondrion)

4986. HEM53 import to mitochondrion (YDL119C_complex_formation)
   YDL119C_folding => YDL119C  (mitochondrion)

4987. YDL119C Misfolding (YDL119C_misfolding_mitochondrion)
   YDL119C => YDL119C_misfolding  (mitochondrion)

4988. YDL119C Misfolding (YDL119C_refolding_mitochondrion)
   YDL119C_misfolding => YDL119C  (mitochondrion)

4989. Degradation of YDL119C (YDL119C_degradation)
   YDL119C => YDL119C_subunit  (mitochondrion)

4990. YDL119C Misfolding degradation (YDL119C_degradation_misfolding_mitochondrion)
   YDL119C_misfolding => YDL119C_subunit  (mitochondrion)

4991. YDL174C folding in mitochondrion (YDL174C_folding_mitochondrion)
   YDL174C_peptide => YDL174C_folding  (mitochondrion)

4992. YDL174C Misfolding (YDL174C_misfolding_mitochondrion)
   YDL174C_folding => YDL174C_misfolding  (mitochondrion)

4993. YDL174C refolding (YDL174C_refolding_mitochondrion)
   YDL174C_misfolding => YDL174C_folding  (mitochondrion)

4994. YDL174C_YEL039C complex formation from its foldings (YDL174C_YEL039C_complex_formation_mitochondrion)
   YDL174C_folding + YEL039C_folding => YDL174C YEL039C complex  (mitochondrion)

4995. YDL174C_YEL039C complex degradation_mitochondrion (YDL174C_YEL039C_complex_degradation_mitochondrion)
   YDL174C YEL039C complex => YDL174C_subunit + YEL039C_subunit  (mitochondrion)

4996. YDL174C_YJR048W complex formation from its foldings (YDL174C_YJR048W_complex_formation_mitochondrion)
   YDL174C_folding + YJR048W_folding => YDL174C YJR048W complex  (mitochondrion)

4997. YDL174C_YJR048W complex degradation_mitochondrion (YDL174C_YJR048W_complex_degradation_mitochondrion)
   YDL174C YJR048W complex => YDL174C_subunit + YJR048W_subunit  (mitochondrion)

4998. YDL174C Misfolding (YDL174C_degradation_misfolding_mitochondrion)
   YDL174C_misfolding => YDL174C_subunit  (mitochondrion)

4999. YEL039C folding into mitochondrion (YEL039C_folding_mitochondrion)
   YEL039C_peptide => YEL039C_folding  (mitochondrion)

5000. YEL039C Misfolding (YEL039C_misfolding_mitochondrion)
   YEL039C_folding => YEL039C_misfolding  (mitochondrion)

5001. YEL039C refolding (YEL039C_refolding_mitochondrion)
   YEL039C_misfolding => YEL039C_folding  (mitochondrion)

5002. YEL039C_YEL071W complex formation from its foldings (YEL039C_YEL071W_complex_formation_mitochondrion)
   YEL039C_folding + YEL071W_folding => YEL039C YEL071W complex  (mitochondrion)

5003. YEL039C_YEL071W complex degradation_mitochondrion (YEL039C_YEL071W_complex_degradation_mitochondrion)
   YEL039C YEL071W complex => YEL039C_subunit + YEL071W_subunit  (mitochondrion)

5004. YDL178W_YEL039C complex formation from its foldings (YDL178W_YEL039C_complex_formation_mitochondrion)
   YEL039C_folding + YDL178W_folding => YDL178W YEL039C complex  (mitochondrion)

5005. YDL178W_YEL039C complex degradation_mitochondrion (YDL178W_YEL039C_complex_degradation_mitochondrion)
   YDL178W YEL039C complex => YEL039C_subunit + YDL178W_subunit  (mitochondrion)

5006. YEL039C_YML054C complex formation from its foldings (YEL039C_YML054C_complex_formation_mitochondrion)
   YEL039C_folding + YML054C_folding => YEL039C YML054C complex  (mitochondrion)

5007. YEL039C_YML054C complex degradation_mitochondrion (YEL039C_YML054C_complex_degradation_mitochondrion)
   YEL039C YML054C complex => YEL039C_subunit + YML054C_subunit  (mitochondrion)

5008. YEL039C_YKR066C complex formation from its foldings (YEL039C_YKR066C_complex_formation_mitochondrion)
   YEL039C_folding + YKR066C_folding => YEL039C YKR066C complex  (mitochondrion)

5009. YEL039C_YKR066C complex degradation_mitochondrion (YEL039C_YKR066C_complex_degradation_mitochondrion)
   YEL039C YKR066C complex => YEL039C_subunit + YKR066C_subunit  (mitochondrion)

5010. YEL039C Misfolding degradation (YEL039C_degradation_misfolding_mitochondrion)
   YEL039C_misfolding => YEL039C_subunit  (mitochondrion)

5011. YJR048W folding into mitochondrion (YJR048W_folding_mitochondrion)
   YJR048W_peptide => YJR048W_folding  (mitochondrion)

5012. YJR048W Misfolding (YJR048W_misfolding_mitochondrion)
   YJR048W_folding => YJR048W_misfolding  (mitochondrion)

5013. YJR048W refolding (YJR048W_refolding_mitochondrion)
   YJR048W_misfolding => YJR048W_folding  (mitochondrion)

5014. YEL071W_YJR048W complex formation from its foldings (YEL071W_YJR048W_complex_formation_mitochondrion)
   YJR048W_folding + YEL071W_folding => YEL071W YJR048W complex  (mitochondrion)

5015. YEL071W_YJR048W complex degradation_mitochondrion (YEL071W_YJR048W_complex_degradation_mitochondrion)
   YEL071W YJR048W complex => YJR048W_subunit + YEL071W_subunit  (mitochondrion)

5016. YDL178W_YJR048W complex formation from its foldings (YDL178W_YJR048W_complex_formation_mitochondrion)
   YJR048W_folding + YDL178W_folding => YDL178W YJR048W complex  (mitochondrion)

5017. YDL178W_YJR048W complex degradation_mitochondrion (YDL178W_YJR048W_complex_degradation_mitochondrion)
   YDL178W YJR048W complex => YJR048W_subunit + YDL178W_subunit  (mitochondrion)

5018. YJR048W_YML054C complex formation from its foldings (YJR048W_YML054C_complex_formation_mitochondrion)
   YJR048W_folding + YML054C_folding => YJR048W YML054C complex  (mitochondrion)

5019. YJR048W_YML054C complex degradation_mitochondrion (YJR048W_YML054C_complex_degradation_mitochondrion)
   YJR048W YML054C complex => YJR048W_subunit + YML054C_subunit  (mitochondrion)

5020. YJR048W_YKR066C complex formation from its foldings (YJR048W_YKR066C_complex_formation_mitochondrion)
   YJR048W_folding + YKR066C_folding => YJR048W YKR066C complex  (mitochondrion)

5021. YJR048W_YKR066C complex degradation_mitochondrion (YJR048W_YKR066C_complex_degradation_mitochondrion)
   YJR048W YKR066C complex => YJR048W_subunit + YKR066C_subunit  (mitochondrion)

5022. YJR048W Misfolding degradation (YJR048W_degradation_misfolding_mitochondrion)
   YJR048W_misfolding => YJR048W_subunit  (mitochondrion)

5023. YEL071W folding into mitochondrion (YEL071W_folding_mitochondrion)
   YEL071W_peptide => YEL071W_folding  (mitochondrion)

5024. YEL071W Misfolding (YEL071W_misfolding_mitochondrion)
   YEL071W_folding => YEL071W_misfolding  (mitochondrion)

5025. YEL071W refolding (YEL071W_refolding_mitochondrion)
   YEL071W_misfolding => YEL071W_folding  (mitochondrion)

5026. YEL071W Misfolding degradation (YEL071W_degradation_misfolding_mitochondrion)
   YEL071W_misfolding => YEL071W_subunit  (mitochondrion)

5027. YDL178W folding in mitochondrion (YDL178W_folding_mitochondrion)
   YDL178W_peptide => YDL178W_folding  (mitochondrion)

5028. YDL178W Misfolding (YDL178W_misfolding_mitochondrion)
   YDL178W_folding => YDL178W_misfolding  (mitochondrion)

5029. YDL178W refolding (YDL178W_refolding_mitochondrion)
   YDL178W_misfolding => YDL178W_folding  (mitochondrion)

5030. YDL178W Misfolding (YDL178W_degradation_misfolding_mitochondrion)
   YDL178W_misfolding => YDL178W_subunit  (mitochondrion)

5031. YML054C folding into mitochondrion (YML054C_folding_mitochondrion)
   YML054C_peptide => YML054C_folding  (mitochondrion)

5032. YML054C Misfolding (YML054C_misfolding_mitochondrion)
   YML054C_folding => YML054C_misfolding  (mitochondrion)

5033. YML054C refolding (YML054C_refolding_mitochondrion)
   YML054C_misfolding => YML054C_folding  (mitochondrion)

5034. YML054C Misfolding degradation (YML054C_degradation_misfolding_mitochondrion)
   YML054C_misfolding => YML054C_subunit  (mitochondrion)

5035. YGR032W folding in cell envelope (YGR032W_folding_cell_envelope)
   YGR032W_peptide => YGR032W_folding  (cell envelope)

5036. YGR032W Misfolding (YGR032W_misfolding_cell_envelope)
   YGR032W_folding => YGR032W_misfolding  (cell envelope)

5037. YGR032W refolding (YGR032W_refolding_cell_envelope)
   YGR032W_misfolding => YGR032W_folding  (cell envelope)

5038. YGR032W complex formation from its foldings (YGR032W_complex_formation_cellenvelope)
   YGR032W_folding => YGR032W_complex  (cell envelope)

5039. YGR032W complex degradation_cell envelope (YGR032W_complex_degradation_cellenvelope)
   YGR032W_complex => YGR032W_subunit  (cell envelope)

5040. YGR032W Misfolding (YGR032W_degradation_misfolding_cell_envelope)
   YGR032W_misfolding => YGR032W_subunit  (cell envelope)

5041. YLR342W folding in cell envelope (YLR342W_folding_cell_envelope)
   YLR342W_peptide => YLR342W_folding  (cell envelope)

5042. YLR342W Misfolding (YLR342W_misfolding_cell_envelope)
   YLR342W_folding => YLR342W_misfolding  (cell envelope)

5043. YLR342W refolding (YLR342W_refolding_cell_envelope)
   YLR342W_misfolding => YLR342W_folding  (cell envelope)

5044. YLR342W complex formation from its foldings (YLR342W_complex_formation_cellenvelope)
   YLR342W_folding => YLR342W_complex  (cell envelope)

5045. YLR342W complex degradation_cell envelope (YLR342W_complex_degradation_cellenvelope)
   YLR342W_complex => YLR342W_subunit  (cell envelope)

5046. YLR342W Misfolding (YLR342W_degradation_misfolding_cell_envelope)
   YLR342W_misfolding => YLR342W_subunit  (cell envelope)

5047. YGR143W folding in cell envelope (YGR143W_folding_cell_envelope)
   YGR143W_peptide => YGR143W_folding  (cell envelope)

5048. YGR143W Misfolding (YGR143W_misfolding_cell_envelope)
   YGR143W_folding => YGR143W_misfolding  (cell envelope)

5049. YGR143W refolding (YGR143W_refolding_cell_envelope)
   YGR143W_misfolding => YGR143W_folding  (cell envelope)

5050. YGR143W complex formation from its foldings (YGR143W_complex_formation_cellenvelope)
   YGR143W_folding => YGR143W_complex  (cell envelope)

5051. YGR143W complex degradation_cell envelope (YGR143W_complex_degradation_cellenvelope)
   YGR143W_complex => YGR143W_subunit  (cell envelope)

5052. YGR143W Misfolding (YGR143W_degradation_misfolding_cell_envelope)
   YGR143W_misfolding => YGR143W_subunit  (cell envelope)

5053. YPR159W folding in cell envelope (YPR159W_folding_cell_envelope)
   YPR159W_peptide => YPR159W_folding  (cell envelope)

5054. YPR159W Misfolding (YPR159W_misfolding_cell_envelope)
   YPR159W_folding => YPR159W_misfolding  (cell envelope)

5055. YPR159W refolding (YPR159W_refolding_cell_envelope)
   YPR159W_misfolding => YPR159W_folding  (cell envelope)

5056. YPR159W complex formation from its foldings (YPR159W_complex_formation_cellenvelope)
   YPR159W_folding => YPR159W_complex  (cell envelope)

5057. YPR159W complex degradation_cell envelope (YPR159W_complex_degradation_cellenvelope)
   YPR159W_complex => YPR159W_subunit  (cell envelope)

5058. YPR159W Misfolding (YPR159W_degradation_misfolding_cell_envelope)
   YPR159W_misfolding => YPR159W_subunit  (cell envelope)

5059. YHR037W folding in mitochondrion (YHR037W_folding_mitochondrion)
   YHR037W_peptide => YHR037W_folding  (mitochondrion)

5060. YHR037W Misfolding (YHR037W_misfolding_mitochondrion)
   YHR037W_folding => YHR037W_misfolding  (mitochondrion)

5061. YHR037W refolding (YHR037W_refolding_mitochondrion)
   YHR037W_misfolding => YHR037W_folding  (mitochondrion)

5062. YHR037W complex formation from its foldings (YHR037W_complex_formation_mitochondrion)
   6 YHR037W_folding => YHR037W_complex  (mitochondrion)

5063. YHR037W complex degradation_mitochondrion (YHR037W_complex_degradation_mitochondrion)
   YHR037W_complex => 6 YHR037W_subunit  (mitochondrion)

5064. YHR037W Misfolding (YHR037W_degradation_misfolding_mitochondrion)
   YHR037W_misfolding => YHR037W_subunit  (mitochondrion)

5065. YCL009C folding in mitochondrion (YCL009C_folding_mitochondrion)
   YCL009C_peptide => YCL009C_folding  (mitochondrion)

5066. YCL009C Misfolding (YCL009C_misfolding_mitochondrion)
   YCL009C_folding => YCL009C_misfolding  (mitochondrion)

5067. YCL009C refolding (YCL009C_refolding_mitochondrion)
   YCL009C_misfolding => YCL009C_folding  (mitochondrion)

5068. YCL009C_YMR108W complex formation from its foldings (YCL009C_YMR108W_complex_formation_mitochondrion)
   YCL009C_folding + YMR108W_folding => YCL009C YMR108W complex  (mitochondrion)

5069. YCL009C_YMR108W complex degradation_mitochondrion (YCL009C_YMR108W_complex_degradation_mitochondrion)
   YCL009C YMR108W complex => YCL009C_subunit + YMR108W_subunit  (mitochondrion)

5070. YCL009C Misfolding (YCL009C_degradation_misfolding_mitochondrion)
   YCL009C_misfolding => YCL009C_subunit  (mitochondrion)

5071. YMR108W folding into mitochondrion (YMR108W_folding_mitochondrion)
   YMR108W_peptide => YMR108W_folding  (mitochondrion)

5072. YMR108W Misfolding (YMR108W_misfolding_mitochondrion)
   YMR108W_folding => YMR108W_misfolding  (mitochondrion)

5073. YMR108W refolding (YMR108W_refolding_mitochondrion)
   YMR108W_misfolding => YMR108W_folding  (mitochondrion)

5074. YMR108W complex formation from its foldings (YMR108W_complex_formation_mitochondrion)
   2 YMR108W_folding => YMR108W_complex  (mitochondrion)

5075. YMR108W complex degradation_mitochondrion (YMR108W_complex_degradation_mitochondrion)
   YMR108W_complex => 2 YMR108W_subunit  (mitochondrion)

5076. YMR108W Misfolding degradation (YMR108W_degradation_misfolding_mitochondrion)
   YMR108W_misfolding => YMR108W_subunit  (mitochondrion)

5077. YNL256W folding in mitochondrion (YNL256W_folding_mitochondrion)
   YNL256W_peptide => YNL256W_folding  (mitochondrion)

5078. YNL256W Misfolding (YNL256W_misfolding_mitochondrion)
   YNL256W_folding => YNL256W_misfolding  (mitochondrion)

5079. YNL256W refolding (YNL256W_refolding_mitochondrion)
   YNL256W_misfolding => YNL256W_folding  (mitochondrion)

5080. YNL256W complex formation from its foldings (YNL256W_complex_formation_mitochondrion)
   2 YNL256W_folding => YNL256W_complex  (mitochondrion)

5081. YNL256W complex degradation_mitochondrion (YNL256W_complex_degradation_mitochondrion)
   YNL256W_complex => 2 YNL256W_subunit  (mitochondrion)

5082. YNL256W Misfolding (YNL256W_degradation_misfolding_mitochondrion)
   YNL256W_misfolding => YNL256W_subunit  (mitochondrion)

5083. YDR035W folding in mitochondrion (YDR035W_folding_mitochondrion)
   YDR035W_peptide => YDR035W_folding  (mitochondrion)

5084. YDR035W Misfolding (YDR035W_misfolding_mitochondrion)
   YDR035W_folding => YDR035W_misfolding  (mitochondrion)

5085. YDR035W refolding (YDR035W_refolding_mitochondrion)
   YDR035W_misfolding => YDR035W_folding  (mitochondrion)

5086. YDR035W complex formation from its foldings (YDR035W_complex_formation_mitochondrion)
   YDR035W_folding => YDR035W_complex  (mitochondrion)

5087. YDR035W complex degradation_mitochondrion (YDR035W_complex_degradation_mitochondrion)
   YDR035W_complex => YDR035W_subunit  (mitochondrion)

5088. YDR035W Misfolding (YDR035W_degradation_misfolding_mitochondrion)
   YDR035W_misfolding => YDR035W_subunit  (mitochondrion)

5089. YDR204W folding in mitochondrion (YDR204W_folding_mitochondrion)
   YDR204W_peptide => YDR204W_folding  (mitochondrion)

5090. YDR204W Misfolding (YDR204W_misfolding_mitochondrion)
   YDR204W_folding => YDR204W_misfolding  (mitochondrion)

5091. YDR204W refolding (YDR204W_refolding_mitochondrion)
   YDR204W_misfolding => YDR204W_folding  (mitochondrion)

5092. YDR204W_YGL119W_YGR255C_YLR201C_YML110C_YOL096C_YOR125C complex formation from its foldings (YDR204W_YGL119W_YGR255C_YLR201C_YML110C_YOL096C_YOR125C_complex_formation_mitochondrion)
   YDR204W_folding + YGL119W_folding + YGR255C_folding + YLR201C_folding + YML110C_folding + YOL096C_folding + YOR125C_folding => YDR204W YGL119W YGR255C YLR201C YML110C YOL096C YOR125C complex  (mitochondrion)

5093. YDR204W_YGL119W_YGR255C_YLR201C_YML110C_YOL096C_YOR125C complex degradation_mitochondrion (YDR204W_YGL119W_YGR255C_YLR201C_YML110C_YOL096C_YOR125C_complex_degradation_mitochondrion)
   YDR204W YGL119W YGR255C YLR201C YML110C YOL096C YOR125C complex => YDR204W_subunit + YGL119W_subunit + YGR255C_subunit + YLR201C_subunit + YML110C_subunit + YOL096C_subunit + YOR125C_subunit  (mitochondrion)

5094. YDR204W Misfolding (YDR204W_degradation_misfolding_mitochondrion)
   YDR204W_misfolding => YDR204W_subunit  (mitochondrion)

5095. YGL119W folding into mitochondrion (YGL119W_folding_mitochondrion)
   YGL119W_peptide => YGL119W_folding  (mitochondrion)

5096. YGL119W Misfolding (YGL119W_misfolding_mitochondrion)
   YGL119W_folding => YGL119W_misfolding  (mitochondrion)

5097. YGL119W refolding (YGL119W_refolding_mitochondrion)
   YGL119W_misfolding => YGL119W_folding  (mitochondrion)

5098. YGL119W Misfolding degradation (YGL119W_degradation_misfolding_mitochondrion)
   YGL119W_misfolding => YGL119W_subunit  (mitochondrion)

5099. YGR255C folding into mitochondrion (YGR255C_folding_mitochondrion)
   YGR255C_peptide => YGR255C_folding  (mitochondrion)

5100. YGR255C Misfolding (YGR255C_misfolding_mitochondrion)
   YGR255C_folding => YGR255C_misfolding  (mitochondrion)

5101. YGR255C refolding (YGR255C_refolding_mitochondrion)
   YGR255C_misfolding => YGR255C_folding  (mitochondrion)

5102. YGR255C Misfolding degradation (YGR255C_degradation_misfolding_mitochondrion)
   YGR255C_misfolding => YGR255C_subunit  (mitochondrion)

5103. YLR201C folding into mitochondrion (YLR201C_folding_mitochondrion)
   YLR201C_peptide => YLR201C_folding  (mitochondrion)

5104. YLR201C Misfolding (YLR201C_misfolding_mitochondrion)
   YLR201C_folding => YLR201C_misfolding  (mitochondrion)

5105. YLR201C refolding (YLR201C_refolding_mitochondrion)
   YLR201C_misfolding => YLR201C_folding  (mitochondrion)

5106. YLR201C Misfolding degradation (YLR201C_degradation_misfolding_mitochondrion)
   YLR201C_misfolding => YLR201C_subunit  (mitochondrion)

5107. YML110C folding into mitochondrion (YML110C_folding_mitochondrion)
   YML110C_peptide => YML110C_folding  (mitochondrion)

5108. YML110C Misfolding (YML110C_misfolding_mitochondrion)
   YML110C_folding => YML110C_misfolding  (mitochondrion)

5109. YML110C refolding (YML110C_refolding_mitochondrion)
   YML110C_misfolding => YML110C_folding  (mitochondrion)

5110. YML110C Misfolding degradation (YML110C_degradation_misfolding_mitochondrion)
   YML110C_misfolding => YML110C_subunit  (mitochondrion)

5111. YOL096C folding into mitochondrion (YOL096C_folding_mitochondrion)
   YOL096C_peptide => YOL096C_folding  (mitochondrion)

5112. YOL096C Misfolding (YOL096C_misfolding_mitochondrion)
   YOL096C_folding => YOL096C_misfolding  (mitochondrion)

5113. YOL096C refolding (YOL096C_refolding_mitochondrion)
   YOL096C_misfolding => YOL096C_folding  (mitochondrion)

5114. YOL096C Misfolding degradation (YOL096C_degradation_misfolding_mitochondrion)
   YOL096C_misfolding => YOL096C_subunit  (mitochondrion)

5115. YOR125C folding into mitochondrion (YOR125C_folding_mitochondrion)
   YOR125C_peptide => YOR125C_folding  (mitochondrion)

5116. YOR125C Misfolding (YOR125C_misfolding_mitochondrion)
   YOR125C_folding => YOR125C_misfolding  (mitochondrion)

5117. YOR125C refolding (YOR125C_refolding_mitochondrion)
   YOR125C_misfolding => YOR125C_folding  (mitochondrion)

5118. YOR125C Misfolding degradation (YOR125C_degradation_misfolding_mitochondrion)
   YOR125C_misfolding => YOR125C_subunit  (mitochondrion)

5119. YNL104C folding in mitochondrion (YNL104C_folding_mitochondrion)
   YNL104C_peptide => YNL104C_folding  (mitochondrion)

5120. YNL104C Misfolding (YNL104C_misfolding_mitochondrion)
   YNL104C_folding => YNL104C_misfolding  (mitochondrion)

5121. YNL104C refolding (YNL104C_refolding_mitochondrion)
   YNL104C_misfolding => YNL104C_folding  (mitochondrion)

5122. YNL104C complex formation from its foldings (YNL104C_complex_formation_mitochondrion)
   2 YNL104C_folding => YNL104C_complex  (mitochondrion)

5123. YNL104C complex degradation_mitochondrion (YNL104C_complex_degradation_mitochondrion)
   YNL104C_complex => 2 YNL104C_subunit  (mitochondrion)

5124. YNL104C Misfolding (YNL104C_degradation_misfolding_mitochondrion)
   YNL104C_misfolding => YNL104C_subunit  (mitochondrion)

5125. YDR234W folding in mitochondrion (YDR234W_folding_mitochondrion)
   YDR234W_peptide => YDR234W_folding  (mitochondrion)

5126. YDR234W Misfolding (YDR234W_misfolding_mitochondrion)
   YDR234W_folding => YDR234W_misfolding  (mitochondrion)

5127. YDR234W refolding (YDR234W_refolding_mitochondrion)
   YDR234W_misfolding => YDR234W_folding  (mitochondrion)

5128. YDR234W complex formation from its foldings (YDR234W_complex_formation_mitochondrion)
   YDR234W_folding => YDR234W_complex  (mitochondrion)

5129. YDR234W complex degradation_mitochondrion (YDR234W_complex_degradation_mitochondrion)
   YDR234W_complex => YDR234W_subunit  (mitochondrion)

5130. YDR234W Misfolding (YDR234W_degradation_misfolding_mitochondrion)
   YDR234W_misfolding => YDR234W_subunit  (mitochondrion)

5131. YPR001W folding in mitochondrion (YPR001W_folding_mitochondrion)
   YPR001W_peptide => YPR001W_folding  (mitochondrion)

5132. YPR001W Misfolding (YPR001W_misfolding_mitochondrion)
   YPR001W_folding => YPR001W_misfolding  (mitochondrion)

5133. YPR001W refolding (YPR001W_refolding_mitochondrion)
   YPR001W_misfolding => YPR001W_folding  (mitochondrion)

5134. YPR001W complex formation from its foldings (YPR001W_complex_formation_mitochondrion)
   YPR001W_folding => YPR001W_complex  (mitochondrion)

5135. YPR001W complex degradation_mitochondrion (YPR001W_complex_degradation_mitochondrion)
   YPR001W_complex => YPR001W_subunit  (mitochondrion)

5136. YPR001W Misfolding (YPR001W_degradation_misfolding_mitochondrion)
   YPR001W_misfolding => YPR001W_subunit  (mitochondrion)

5137. YHR208W folding in mitochondrion (YHR208W_folding_mitochondrion)
   YHR208W_peptide => YHR208W_folding  (mitochondrion)

5138. YHR208W Misfolding (YHR208W_misfolding_mitochondrion)
   YHR208W_folding => YHR208W_misfolding  (mitochondrion)

5139. YHR208W refolding (YHR208W_refolding_mitochondrion)
   YHR208W_misfolding => YHR208W_folding  (mitochondrion)

5140. YHR208W complex formation from its foldings (YHR208W_complex_formation_mitochondrion)
   YHR208W_folding => YHR208W_complex  (mitochondrion)

5141. YHR208W complex degradation_mitochondrion (YHR208W_complex_degradation_mitochondrion)
   YHR208W_complex => YHR208W_subunit  (mitochondrion)

5142. YHR208W Misfolding (YHR208W_degradation_misfolding_mitochondrion)
   YHR208W_misfolding => YHR208W_subunit  (mitochondrion)

5143. YBR265W folding in endoplasmic reticulum (YBR265W_folding_endoplasmic_reticulum)
   YBR265W_peptide => YBR265W_folding  (endoplasmic reticulum)

5144. YBR265W Misfolding (YBR265W_misfolding_endoplasmic_reticulum)
   YBR265W_folding => YBR265W_misfolding  (endoplasmic reticulum)

5145. YBR265W refolding (YBR265W_refolding_endoplasmic_reticulum)
   YBR265W_misfolding => YBR265W_folding  (endoplasmic reticulum)

5146. YBR265W complex formation from its foldings (YBR265W_complex_formation_endoplasmicreticulum)
   YBR265W_folding => YBR265W_complex  (endoplasmic reticulum)

5147. YBR265W complex degradation_endoplasmic reticulum (YBR265W_complex_degradation_endoplasmicreticulum)
   YBR265W_complex => YBR265W_subunit  (endoplasmic reticulum)

5148. YBR265W Misfolding (YBR265W_degradation_misfolding_endoplasmic_reticulum)
   YBR265W_misfolding => YBR265W_subunit  (endoplasmic reticulum)

5149. YKR009C folding in peroxisome (YKR009C_folding_peroxisome)
   YKR009C_peptide => YKR009C_folding  (peroxisome)

5150. YKR009C Misfolding (YKR009C_misfolding_peroxisome)
   YKR009C_folding => YKR009C_misfolding  (peroxisome)

5151. YKR009C refolding (YKR009C_refolding_peroxisome)
   YKR009C_misfolding => YKR009C_folding  (peroxisome)

5152. YKR009C complex formation from its foldings (YKR009C_complex_formation_peroxisome)
   2 YKR009C_folding => YKR009C_complex  (peroxisome)

5153. YKR009C complex degradation_peroxisome (YKR009C_complex_degradation_peroxisome)
   YKR009C_complex => 2 YKR009C_subunit  (peroxisome)

5154. YKR009C Misfolding (YKR009C_degradation_misfolding_peroxisome)
   YKR009C_misfolding => YKR009C_subunit  (peroxisome)

5155. YBR176W folding in mitochondrion (YBR176W_folding_mitochondrion)
   YBR176W_peptide => YBR176W_folding  (mitochondrion)

5156. YBR176W Misfolding (YBR176W_misfolding_mitochondrion)
   YBR176W_folding => YBR176W_misfolding  (mitochondrion)

5157. YBR176W refolding (YBR176W_refolding_mitochondrion)
   YBR176W_misfolding => YBR176W_folding  (mitochondrion)

5158. YBR176W complex formation from its foldings (YBR176W_complex_formation_mitochondrion)
   YBR176W_folding => YBR176W_complex  (mitochondrion)

5159. YBR176W complex degradation_mitochondrion (YBR176W_complex_degradation_mitochondrion)
   YBR176W_complex => YBR176W_subunit  (mitochondrion)

5160. YBR176W Misfolding (YBR176W_degradation_misfolding_mitochondrion)
   YBR176W_misfolding => YBR176W_subunit  (mitochondrion)

5161. YDR232W folding in mitochondrion (YDR232W_folding_mitochondrion)
   YDR232W_peptide => YDR232W_folding  (mitochondrion)

5162. YDR232W Misfolding (YDR232W_misfolding_mitochondrion)
   YDR232W_folding => YDR232W_misfolding  (mitochondrion)

5163. YDR232W refolding (YDR232W_refolding_mitochondrion)
   YDR232W_misfolding => YDR232W_folding  (mitochondrion)

5164. YDR232W complex formation from its foldings (YDR232W_complex_formation_mitochondrion)
   2 YDR232W_folding => YDR232W_complex  (mitochondrion)

5165. YDR232W complex degradation_mitochondrion (YDR232W_complex_degradation_mitochondrion)
   YDR232W_complex => 2 YDR232W_subunit  (mitochondrion)

5166. YDR232W Misfolding (YDR232W_degradation_misfolding_mitochondrion)
   YDR232W_misfolding => YDR232W_subunit  (mitochondrion)

5167. YLR355C folding in mitochondrion (YLR355C_folding_mitochondrion)
   YLR355C_peptide => YLR355C_folding  (mitochondrion)

5168. YLR355C Misfolding (YLR355C_misfolding_mitochondrion)
   YLR355C_folding => YLR355C_misfolding  (mitochondrion)

5169. YLR355C refolding (YLR355C_refolding_mitochondrion)
   YLR355C_misfolding => YLR355C_folding  (mitochondrion)

5170. YLR355C complex formation from its foldings (YLR355C_complex_formation_mitochondrion)
   YLR355C_folding => YLR355C_complex  (mitochondrion)

5171. YLR355C complex degradation_mitochondrion (YLR355C_complex_degradation_mitochondrion)
   YLR355C_complex => YLR355C_subunit  (mitochondrion)

5172. YLR355C Misfolding (YLR355C_degradation_misfolding_mitochondrion)
   YLR355C_misfolding => YLR355C_subunit  (mitochondrion)

5173. YKL192C folding in mitochondrion (YKL192C_folding_mitochondrion)
   YKL192C_peptide => YKL192C_folding  (mitochondrion)

5174. YKL192C Misfolding (YKL192C_misfolding_mitochondrion)
   YKL192C_folding => YKL192C_misfolding  (mitochondrion)

5175. YKL192C refolding (YKL192C_refolding_mitochondrion)
   YKL192C_misfolding => YKL192C_folding  (mitochondrion)

5176. YKL192C complex formation from its foldings (YKL192C_complex_formation_mitochondrion)
   YKL192C_folding => YKL192C_complex  (mitochondrion)

5177. YKL192C complex degradation_mitochondrion (YKL192C_complex_degradation_mitochondrion)
   YKL192C_complex => YKL192C_subunit  (mitochondrion)

5178. YKL192C_YOR221C complex formation from its foldings (YKL192C_YOR221C_complex_formation_mitochondrion)
   YKL192C_folding + YOR221C_folding => YKL192C YOR221C complex  (mitochondrion)

5179. YKL192C_YOR221C complex degradation_mitochondrion (YKL192C_YOR221C_complex_degradation_mitochondrion)
   YKL192C YOR221C complex => YKL192C_subunit + YOR221C_subunit  (mitochondrion)

5180. YER061C_YKL192C complex formation from its foldings (YER061C_YKL192C_complex_formation_mitochondrion)
   YKL192C_folding + YER061C_folding => YER061C YKL192C complex  (mitochondrion)

5181. YER061C_YKL192C complex degradation_mitochondrion (YER061C_YKL192C_complex_degradation_mitochondrion)
   YER061C YKL192C complex => YKL192C_subunit + YER061C_subunit  (mitochondrion)

5182. YKL192C Misfolding (YKL192C_degradation_misfolding_mitochondrion)
   YKL192C_misfolding => YKL192C_subunit  (mitochondrion)

5183. YIL160C folding in peroxisome (YIL160C_folding_peroxisome)
   YIL160C_peptide => YIL160C_folding  (peroxisome)

5184. YIL160C Misfolding (YIL160C_misfolding_peroxisome)
   YIL160C_folding => YIL160C_misfolding  (peroxisome)

5185. YIL160C refolding (YIL160C_refolding_peroxisome)
   YIL160C_misfolding => YIL160C_folding  (peroxisome)

5186. YIL160C complex formation from its foldings (YIL160C_complex_formation_peroxisome)
   2 YIL160C_folding => YIL160C_complex  (peroxisome)

5187. YIL160C complex degradation_peroxisome (YIL160C_complex_degradation_peroxisome)
   YIL160C_complex => 2 YIL160C_subunit  (peroxisome)

5188. YIL160C Misfolding (YIL160C_degradation_misfolding_peroxisome)
   YIL160C_misfolding => YIL160C_subunit  (peroxisome)

5189. YPL028W folding in mitochondrion (YPL028W_folding_mitochondrion)
   YPL028W_peptide => YPL028W_folding  (mitochondrion)

5190. YPL028W Misfolding (YPL028W_misfolding_mitochondrion)
   YPL028W_folding => YPL028W_misfolding  (mitochondrion)

5191. YPL028W refolding (YPL028W_refolding_mitochondrion)
   YPL028W_misfolding => YPL028W_folding  (mitochondrion)

5192. YPL028W complex formation from its foldings (YPL028W_complex_formation_mitochondrion)
   YPL028W_folding => YPL028W_complex  (mitochondrion)

5193. YPL028W complex degradation_mitochondrion (YPL028W_complex_degradation_mitochondrion)
   YPL028W_complex => YPL028W_subunit  (mitochondrion)

5194. YPL028W Misfolding (YPL028W_degradation_misfolding_mitochondrion)
   YPL028W_misfolding => YPL028W_subunit  (mitochondrion)

5195. YMR207C folding in mitochondrion (YMR207C_folding_mitochondrion)
   YMR207C_peptide => YMR207C_folding  (mitochondrion)

5196. YMR207C Misfolding (YMR207C_misfolding_mitochondrion)
   YMR207C_folding => YMR207C_misfolding  (mitochondrion)

5197. YMR207C refolding (YMR207C_refolding_mitochondrion)
   YMR207C_misfolding => YMR207C_folding  (mitochondrion)

5198. YMR207C complex formation from its foldings (YMR207C_complex_formation_mitochondrion)
   YMR207C_folding => YMR207C_complex  (mitochondrion)

5199. YMR207C complex degradation_mitochondrion (YMR207C_complex_degradation_mitochondrion)
   YMR207C_complex => YMR207C_subunit  (mitochondrion)

5200. YMR207C Misfolding (YMR207C_degradation_misfolding_mitochondrion)
   YMR207C_misfolding => YMR207C_subunit  (mitochondrion)

5201. YBL015W folding in mitochondrion (YBL015W_folding_mitochondrion)
   YBL015W_peptide => YBL015W_folding  (mitochondrion)

5202. YBL015W Misfolding (YBL015W_misfolding_mitochondrion)
   YBL015W_folding => YBL015W_misfolding  (mitochondrion)

5203. YBL015W refolding (YBL015W_refolding_mitochondrion)
   YBL015W_misfolding => YBL015W_folding  (mitochondrion)

5204. YBL015W complex formation from its foldings (YBL015W_complex_formation_mitochondrion)
   YBL015W_folding => YBL015W_complex  (mitochondrion)

5205. YBL015W complex degradation_mitochondrion (YBL015W_complex_degradation_mitochondrion)
   YBL015W_complex => YBL015W_subunit  (mitochondrion)

5206. YBL015W Misfolding (YBL015W_degradation_misfolding_mitochondrion)
   YBL015W_misfolding => YBL015W_subunit  (mitochondrion)

5207. YAL054C folding in mitochondrion (YAL054C_folding_mitochondrion)
   YAL054C_peptide => YAL054C_folding  (mitochondrion)

5208. YAL054C Misfolding (YAL054C_misfolding_mitochondrion)
   YAL054C_folding => YAL054C_misfolding  (mitochondrion)

5209. YAL054C refolding (YAL054C_refolding_mitochondrion)
   YAL054C_misfolding => YAL054C_folding  (mitochondrion)

5210. YAL054C complex formation from its foldings (YAL054C_complex_formation_mitochondrion)
   3 YAL054C_folding => YAL054C_complex  (mitochondrion)

5211. YAL054C complex degradation_mitochondrion (YAL054C_complex_degradation_mitochondrion)
   YAL054C_complex => 3 YAL054C_subunit  (mitochondrion)

5212. YAL054C Misfolding (YAL054C_degradation_misfolding_mitochondrion)
   YAL054C_misfolding => YAL054C_subunit  (mitochondrion)

5213. YLR153C folding in nucleus (YLR153C_folding_nucleus)
   YLR153C_peptide => YLR153C_folding  (nucleus)

5214. YLR153C Misfolding (YLR153C_misfolding_nucleus)
   YLR153C_folding => YLR153C_misfolding  (nucleus)

5215. YLR153C refolding (YLR153C_refolding_nucleus)
   YLR153C_misfolding => YLR153C_folding  (nucleus)

5216. YLR153C complex formation from its foldings (YLR153C_complex_formation_nucleus)
   YLR153C_folding => YLR153C_complex  (nucleus)

5217. YLR153C complex degradation_nucleus (YLR153C_complex_degradation_nucleus)
   YLR153C_complex => YLR153C_subunit  (nucleus)

5218. YLR153C Misfolding (YLR153C_degradation_misfolding_nucleus)
   YLR153C_misfolding => YLR153C_subunit  (nucleus)

5219. YER069W folding in mitochondrion (YER069W_folding_mitochondrion)
   YER069W_peptide => YER069W_folding  (mitochondrion)

5220. YER069W Misfolding (YER069W_misfolding_mitochondrion)
   YER069W_folding => YER069W_misfolding  (mitochondrion)

5221. YER069W refolding (YER069W_refolding_mitochondrion)
   YER069W_misfolding => YER069W_folding  (mitochondrion)

5222. YER069W complex formation from its foldings (YER069W_complex_formation_mitochondrion)
   4 YER069W_folding => YER069W_complex  (mitochondrion)

5223. YER069W complex degradation_mitochondrion (YER069W_complex_degradation_mitochondrion)
   YER069W_complex => 4 YER069W_subunit  (mitochondrion)

5224. YER069W Misfolding (YER069W_degradation_misfolding_mitochondrion)
   YER069W_misfolding => YER069W_subunit  (mitochondrion)

5225. YAR071W folding in extracellular (YAR071W_folding_extracellular)
   YAR071W_peptide => YAR071W_folding  (extracellular)

5226. YAR071W Misfolding (YAR071W_misfolding_extracellular)
   YAR071W_folding => YAR071W_misfolding  (extracellular)

5227. YAR071W refolding (YAR071W_refolding_extracellular)
   YAR071W_misfolding => YAR071W_folding  (extracellular)

5228. YAR071W complex formation from its foldings (YAR071W_complex_formation_extracellular)
   YAR071W_folding => YAR071W_complex  (extracellular)

5229. YAR071W complex degradation_extracellular (YAR071W_complex_degradation_extracellular)
   YAR071W_complex => YAR071W_subunit  (extracellular)

5230. YAR071W Misfolding (YAR071W_degradation_misfolding_extracellular)
   YAR071W_misfolding => YAR071W_subunit  (extracellular)

5231. YBR093C folding in extracellular (YBR093C_folding_extracellular)
   YBR093C_peptide => YBR093C_folding  (extracellular)

5232. YBR093C Misfolding (YBR093C_misfolding_extracellular)
   YBR093C_folding => YBR093C_misfolding  (extracellular)

5233. YBR093C refolding (YBR093C_refolding_extracellular)
   YBR093C_misfolding => YBR093C_folding  (extracellular)

5234. YBR093C complex formation from its foldings (YBR093C_complex_formation_extracellular)
   YBR093C_folding => YBR093C_complex  (extracellular)

5235. YBR093C complex degradation_extracellular (YBR093C_complex_degradation_extracellular)
   YBR093C_complex => YBR093C_subunit  (extracellular)